Pathway: C5-Branched dibasic acid metabolism - Alteromonas sp. RW2A1
KEGG pathway altr00660
Organism: Alteromonas sp. RW2A1 (Prokaryotes > Bacteria > other Gammaproteobacteria > Alteromonas)
The steps and any description are KEGG's general ones. This genome's genes are matched to them by orthology.
Class: Metabolism > Carbohydrate metabolism

Isoleucine biosynthesis, pyruvate => 2-oxobutanoate (module M00535, partly present)
Step 1: Pyruvate => (R)-2-Methylmalate. Reaction R07399. No gene is listed for this step.
Step 2: (R)-2-Methylmalate <=> 2-Methylmaleate. (R)-2-Methylmalate <=> 2-Methylmaleate + H2O (R03896, EC 4.2.1.35). Catalysed by 3-isopropylmalate/(R)-2-methylmalate dehydratase large subunit: BM528_04135; 3-isopropylmalate/(R)-2-methylmalate dehydratase small subunit: BM528_04130.
Step 3: 2-Methylmaleate <=> D-erythro-3-Methylmalate. 2-Methylmaleate + H2O <=> D-erythro-3-Methylmalate (R03898, EC 4.2.1.35). Catalysed by 3-isopropylmalate/(R)-2-methylmalate dehydratase large subunit: BM528_04135; 3-isopropylmalate/(R)-2-methylmalate dehydratase small subunit: BM528_04130.
Step 4: D-erythro-3-Methylmalate <=> 2-Oxobutanoate. 2-Oxobutanoate + CO2 + NADH + H+ <=> D-erythro-3-Methylmalate + NAD+ (R00994, EC 1.1.1.85). Catalysed by 3-isopropylmalate dehydrogenase: BM528_04140.

Further reactions
  Pyruvate => Parapyruvate. Parapyruvate <=> 2 Pyruvate (R00008, EC 4.1.3.17). Catalysed by 4-hydroxy-4-methyl-2-oxoglutarate aldolase: BM528_16560.
  Pyruvate => (S)-2-Acetolactate. (S)-2-Acetolactate + CO2 <=> 2 Pyruvate (R00226, EC 2.2.1.6). Catalysed by acetolactate synthase I/II/III large subunit: BM528_02395, BM528_16720; acetolactate synthase I/III small subunit: BM528_02400.
  Itaconate <=> Itaconyl-CoA. ATP + Itaconate + CoA <=> ADP + Orthophosphate + Itaconyl-CoA (R02404, EC 6.2.1.5). Catalysed by succinyl-CoA synthetase alpha subunit: BM528_10265; succinyl-CoA synthetase beta subunit: BM528_10270.
